GCA_013393365.1 (dienerlab/2026_strain_course): L-arginine biosynthesis II (acetyl cycle)
Organism: an organism or community that the file does not name
9 reactions and 8 genes.

1. hydrogen-carbonate:L-glutamine amido-ligase (ADP-forming, carbamate-phosphorylating) (rxn00414_c0), EC 6.3.5.5
   H2O + 2 ATP + L-Glutamine + H2CO3 -> Phosphate + 2 H+ + 2 ADP + L-Glutamate + Carbamoylphosphate  (cytosol)
   Genes: AP022321_1_1237 and AP022321_1_1238

2. Acetyl-CoA:L-glutamate N-acetyltransferase (rxn00192_c0), EC 2.3.1.1
   L-Glutamate + Acetyl-CoA -> H+ + CoA + N-Acetyl-L-glutamate  (cytosol)
   Genes: AP022321_1_1549

3. ATP:N-acetyl-L-glutamate 5-phosphotransferase (rxn01917_c0), EC 2.7.2.8
   ATP + N-Acetyl-L-glutamate <-> ADP + n-acetylglutamyl-phosphate  (cytosol)
   Genes: AP022321_1_501

4. N-acetyl-L-glutamate-5-semialdehyde:NADP+ 5-oxidoreductase (phosphrylating) (rxn02465_c0), EC 1.2.1.38
   Phosphate + NADP + 2-Acetamido-5-oxopentanoate <-> H+ + NADPH + n-acetylglutamyl-phosphate  (cytosol)
   Genes: AP022321_1_500

5. N2-Acetyl-L-ornithine:2-oxoglutarate aminotransferase (rxn01637_c0), EC 2.6.1.11
   2-Oxoglutarate + N-Acetylornithine <-> L-Glutamate + 2-Acetamido-5-oxopentanoate  (cytosol)
   Genes: AP022321_1_502

6. Carbamoyl-phosphate:L-ornithine carbamoyltransferase (rxn01019_c0), EC 2.1.3.3
   Carbamoylphosphate + Ornithine -> Phosphate + H+ + Citrulline  (cytosol)
   Genes: AP022321_1_499

7. L-Citrulline:L-aspartate ligase (AMP-forming) (rxn01434_c0), EC 6.3.4.5
   ATP + L-Aspartate + Citrulline -> PPi + 2 H+ + AMP + L-Argininosuccinate  (cytosol)
   Genes: AP022321_1_1550

8. 2-(Nomega-L-arginino)succinate arginine-lyase (fumarate-forming) (rxn00802_c0), EC 4.3.2.1
   L-Argininosuccinate <-> Fumarate + L-Arginine  (cytosol)
   Genes: AP022321_1_1549

9. rxn07456 (rxn07456_c0), EC 6.3.5.5
   NH3 + 2 ATP + H2CO3 -> Phosphate + 2 H+ + 2 ADP + Carbamoylphosphate  (cytosol)
   Genes: AP022321_1_1237 and AP022321_1_1238

Genes: AP022321_1_1549, AP022321_1_1237, AP022321_1_1238, AP022321_1_499, AP022321_1_1550, AP022321_1_502, AP022321_1_501, AP022321_1_500